SRR9220747.asm1 (Gibbons-Lab/2021_microbiome_course_data): ATP-driven transport
Organism: an organism or community that the file does not name
12 reactions and 16 genes.
The model file names no subsystems; reactions are grouped by the subsystem or pathway that their identifiers have in BiGG, VMH, KEGG or MetaCyc, so a group may be only a fragment of its pathway.

- L-Arginine [extracellular space] + ATP [cytosol] + H2O [cytosol] => ADP [cytosol] + L-Arginine [cytosol] + H+ [cytosol] + Phosphate [cytosol]. L-arginine transport via ABC system (EC 3.6.3.21), encoded by k141_33_122 or k141_33_123 or k141_33_234 or k141_33_353 or k141_4_6 or (k141_33_122 and k141_33_123) or (k141_33_122 and k141_33_123 and k141_33_233).
- L-Asparagine [extracellular space] + ATP [cytosol] + H2O [cytosol] => ADP [cytosol] + L-Asparagine [cytosol] + H+ [cytosol] + Phosphate [cytosol]. L-asparagine transport via ABC system, encoded by k141_33_122 or k141_33_123 or k141_33_234 or k141_33_353 or k141_4_6.
- ATP [cytosol] + Glycine [extracellular space] + H2O [cytosol] => ADP [cytosol] + Glycine [cytosol] + H+ [cytosol] + Phosphate [cytosol]. Glycine transport via ABC system, encoded by k141_33_122 or k141_33_123 or k141_33_234 or k141_33_353 or k141_4_6.
- ATP [cytosol] + H2O [cytosol] + L-Lysine [extracellular space] => ADP [cytosol] + H+ [cytosol] + L-Lysine [cytosol] + Phosphate [cytosol]. L-lysine transport via ABC system (EC 3.6.3.21), encoded by k141_33_122 or k141_33_123 or k141_33_234 or k141_33_31 or k141_33_353 or k141_4_6.
- ATP [cytosol] + H2O [cytosol] + Sodium [extracellular space] => ADP [cytosol] + H+ [cytosol] + Sodium [cytosol] + Phosphate [cytosol]. NAabc, encoded by k141_22_130 or k141_22_137.
- ATP [cytosol] + H2O [cytosol] + Nitrate [extracellular space] => ADP [cytosol] + H+ [cytosol] + Nitrate [cytosol] + Phosphate [cytosol]. NO3abc, encoded by k141_22_20.
- ATP [cytosol] + H2O [cytosol] + L-Phenylalanine [extracellular space] => ADP [cytosol] + H+ [cytosol] + L-Phenylalanine [cytosol] + Phosphate [cytosol]. PHEabc, encoded by k141_33_122 or k141_33_123 or k141_33_234 or k141_33_353 or k141_4_6.
- ATP [cytosol] + H2O [cytosol] + Raffinose [extracellular space] => ADP [cytosol] + H+ [cytosol] + Phosphate [cytosol] + Raffinose [cytosol]. Raffinose transport via ABC system (import), encoded by k141_13_16 and k141_13_17.
- ATP [cytosol] + H2O [cytosol] + L-Serine [extracellular space] => ADP [cytosol] + H+ [cytosol] + Phosphate [cytosol] + L-Serine [cytosol]. L-serine transport via ABC system, encoded by k141_33_122 or k141_33_123 or k141_33_234 or k141_33_353 or k141_4_6.
- ATP [cytosol] + H2O [cytosol] + L-Threonine [extracellular space] => ADP [cytosol] + H+ [cytosol] + Phosphate [cytosol] + L-Threonine [cytosol]. L-threonine transport via ABC system, encoded by k141_33_122 or k141_33_123 or k141_33_234 or k141_33_353 or k141_4_6 or (k141_4_29 and k141_4_30 and k141_4_31 and k141_4_32).
- ATP [cytosol] + H2O [cytosol] + L-Tryptophan [extracellular space] => ADP [cytosol] + H+ [cytosol] + Phosphate [cytosol] + L-Tryptophan [cytosol]. TRPabc, encoded by k141_33_122 or k141_33_123 or k141_33_234 or k141_33_353 or k141_4_6.
- ATP [cytosol] + H2O [cytosol] + L-Tyrosine [extracellular space] => ADP [cytosol] + H+ [cytosol] + Phosphate [cytosol] + L-Tyrosine [cytosol]. TYRabc, encoded by k141_33_122 or k141_33_123 or k141_33_234 or k141_33_353 or k141_4_6.